Transport [c, er] in Saccharomyces cerevisiae S288C
Subsystem of Model Exported from COBRA Toolbox (hongzhonglu/yeast_GEM_multi_omics_analysis), a genome-scale metabolic model of Saccharomyces cerevisiae S288C. It holds 28 reactions and 4 genes.

1. 1D-myo-inositol 1-phosphate transport (r_1562)
   1D-myo-inositol 1-phosphate (s_0127) <-> 1D-myo-inositol 1-phosphate (s_0126)  (cytoplasm)

2. ADP transport (r_1645)
   ADP (s_0394) <-> ADP (s_0395)  (cytoplasm)

3. ATP transport (r_1661)
   ATP (s_0434) <-> ATP (s_0435)  (cytoplasm)

4. CO2 transport (r_1691)
   CO2 (s_0456) <-> CO2 (s_0457)  (cytoplasm)

5. coenzyme A transport (r_1698)
   CoA (s_0529) <-> CoA (s_0530)  (cytoplasm)

6. dolichol phosphate transport (r_1748)
   dolichyl phosphate (s_0645) <-> dolichyl phosphate (s_0646)  (cytoplasm)

7. ergosta-5,6,22,24,(28)-tetraen-3beta-ol transport (r_1754)
   ergosta-5,7,22,24(28)-tetraen-3beta-ol (s_0662) <-> ergosta-5,7,22,24(28)-tetraen-3beta-ol (s_0663)  (cytoplasm)

8. ergosterol transport (r_1758)
   ergosterol (s_0667) <-> ergosterol (s_0666)  (cytoplasm)

9. H+ diffusion (r_1825)
   H+ (s_0794) <-> H+ (s_0795)  (cytoplasm)

10. hexacosanoyl-CoA transport (r_1833)
   hexacosanoyl-CoA (s_0816) <-> hexacosanoyl-CoA (s_0817)  (cytoplasm)

11. mannan transport (r_1932)
   mannan (s_1107) <-> mannan (s_1108)  (cytoplasm)

12. NADP(+) transport (r_1963)
   NADP(+) (s_1207) <-> NADP(+) (s_1208)  (cytoplasm)

13. NADPH transport (r_1964)
   NADPH (s_1212) <-> NADPH (s_1213)  (cytoplasm)

14. O2 transport (r_1977)
   oxygen (s_1275) <-> oxygen (s_1276)  (cytoplasm)

15. palmitoyl-CoA transport (r_1995)
   palmitoyl-CoA (s_1302) <-> palmitoyl-CoA (s_1303)  (cytoplasm)

16. squalene transport (r_2053)
   squalene (s_1447) <-> squalene (s_1448)  (cytoplasm)

17. squalene-2,3-epoxide transport (r_2054)
   (S)-2,3-epoxysqualene (s_0038) <-> (S)-2,3-epoxysqualene (s_0037)  (cytoplasm)

18. tetracosanoyl-CoA transport (r_2063)
   tetracosanoyl-CoA (s_1479) <-> tetracosanoyl-CoA (s_1480)  (cytoplasm)

19. water diffusion (r_2094)
   H2O (s_0803) <-> H2O (s_0804)  (cytoplasm)
   Genes: AQY2 [YLL052C] or AQY1 [YPR192W]

20. long-chain base transport (r_4055)
   long-chain base backbone (s_3726) -> long-chain base backbone (s_3727)  (cytoplasm)
   Note: pseudo-reaction part of the SLIMEr formalism (PR #112); units in mg/gDWh

21. long-chain base phosphate transport (r_4056)
   long-chain base phosphate backbone (s_3728) -> long-chain base phosphate backbone (s_3729)  (cytoplasm)
   Note: pseudo-reaction part of the SLIMEr formalism (PR #112); units in mg/gDWh

22. Manganese-transporting ATPase 1 (EC 3.6.3.-) (r_4181)
   ATP + H2O + Mn(2+) <-> ADP + H+ + phosphate + Mn(2+)  (cytoplasm)
   Genes: SPF1 [YEL031W]
   Note: added after new annotation (PR #142)

23. Putative sulfate transporter YPR003C (r_4329)
   sulphate (s_1467) <-> sulphate (s_4016)  (cytoplasm)
   Genes: YPR003C
   Note: added after new annotation (PR #142)

24. acetate transport (r_4602)
   acetate (s_0362) <-> acetate (s_0363)  (cytoplasm)

25. O-phosphoethanolamine transport (r_4606)
   H+ (s_0794) + O-phosphoethanolamine (s_1239) <-> H+ (s_0795) + O-phosphoethanolamine (s_1240)  (cytoplasm)

26. UMP transport (r_4616)
   UMP (s_1545) <-> UMP (s_3781)  (cytoplasm)

27. glutathione transport (r_4618)
   glutathione (s_0750) <-> glutathione (s_3831)  (cytoplasm)

28. UDP-D-glucose transport (r_4627)
   UDP-D-glucose (s_1543) <-> UDP-D-glucose (s_4015)  (cytoplasm)